histidine synthesis in Arabidopsis thaliana
Subsystem of Arnold2014_WT_Cntl_Loopless_Rmax (HAHerrmann/FluxSamplingCol0Fum2), a genome-scale metabolic model of Arabidopsis thaliana. It holds 10 reactions and 11 genes.

1. ATP PR-transferase (ATPPRT_h), EC 2.4.2.17
   ATP + 5-Phosphoribosyl 1-pyrophosphate -> H+, proton + 5-Phosphoribosyl-ATP + Diphosphate, Pyrophosphate  (chloroplast)
   Genes: ATP-PRT1 [AT1G58080] or ATP-PRT2 [AT1G09795] Closed in the default model.

2. Pr-ATP diphosphatase (PrATPDP_h), EC 3.6.1.31
   5-Phosphoribosyl-ATP + H2O, water -> 2 H+, proton + Diphosphate, Pyrophosphate + 5-Phosphoribosyl-AMP  (chloroplast)
   Genes: AT-IE [AT1G31860] Closed in the default model.

3. Pr-AMP cyclohydrolase (PrAMPCy_h), EC 3.5.4.19
   H2O, water + 5-Phosphoribosyl-AMP -> 1-(5-Phosphoribosyl)-5-[(5-phosphoribosylamino)methylideneamino]imidazole-4-carboxamide  (chloroplast)
   Genes: AT-IE [AT1G31860] Closed in the default model.

4. P-AICAR-P isomerase (PAICARPI_h), EC 5.3.1.16
   1-(5-Phosphoribosyl)-5-[(5-phosphoribosylamino)methylideneamino]imidazole-4-carboxamide -> 5-[(5-phospho-1-deoxyribulos-1-ylamino)methylideneamino]-1-(5-phosphoribosyl)imidazole-4-carboxamide  (chloroplast)
   Genes: APG10 [AT2G36230] Closed in the default model.

5. ImGP synthase (IGPS_h), EC 2.4.2.-, 4.1.3.-
   Glutamine + 5-[(5-phospho-1-deoxyribulos-1-ylamino)methylideneamino]-1-(5-phosphoribosyl)imidazole-4-carboxamide -> Erythro-1-imidazol-4-glycerol 3-phosphate + Glutamate + 5-Amino-1-(5-Phospho-D-ribosyl)imidazole-4-carboxamide  (chloroplast)
   Genes: AT-HF [AT4G26900] Closed in the default model.

6. ImGP dehydratase (IGPDA_h), EC 4.2.1.19
   Erythro-1-imidazol-4-glycerol 3-phosphate -> H2O, water + Imidazole acetol-phosphate  (chloroplast)
   Genes: IGPD [AT3G22425] or HISN5B [AT4G14910] Closed in the default model.

7. Hisol-P phosphatase (HisolPP_h), EC 3.1.3.15
   Histidinol phosphate + H2O, water -> Histidinol + Orthophosphate  (chloroplast)
   Genes: IMPL2 [AT4G39120] Closed in the default model.

8. Hisol-P dehydrogenase (HisolPDH_h), EC 1.1.1.23
   Histidinol + NAD+ -> 2 H+, proton + NADH + Histidinal  (chloroplast)
   Genes: HDH [AT5G63890] Closed in the default model.

9. Hisal-P dehydrogenase (HisalPDH_h), EC 1.1.1.23
   Histidinal + NAD+ + H2O, water -> NADH + H+, proton + Histidine  (chloroplast)
   Genes: HDH [AT5G63890] Closed in the default model.

10. Hisol-P transaminase (HisolPTA_h), EC 2.6.1.9
   Glutamate + Imidazole acetol-phosphate -> alpha-Ketoglutarate, 2-Oxoglutarate + Histidinol phosphate  (chloroplast)
   Genes: HPA1 [AT5G10330] or HISN6B [AT1G71920] Closed in the default model.